# De Novo Triacylglycerol Biosynthesis TG(i-19:0/i-22:0/15:0) (SMP0039782, PW040686)

Organism: Homo sapiens
Category: Metabolic

## Description
A triglyceride (TG, triacylglycerol, TAG, or triacylglyceride) is an ester derived from glycerol and three fatty acids. Triglycerides are the main constituents of body fat in humans and other animals, as well as vegetable fat. They are also present in the blood to enable the bidirectional transference of adipose fat and blood glucose from the liver, and are a major component of human skin oils. (Wikipedia) De novo biosynthesis of triglycerides is also known as the phosphatidic acid pathway, and it is mainly associated with the liver and adipose tissue. All membrane-localized enzymes are coloured dark green in the image. First, dihydroxyacetone phosphate (or glycerone phosphate) from glycolysis is used by the cytosolic enzyme glycerol-3-phosphate dehydrogenase [NAD(+)] to synthesize sn-glycerol 3-phosphate. Second, the mitochondrial outer membrane enzyme glycerol-3-phosphate acyltransferase esterifies an acyl-group to the sn-1 position of sn-glycerol 3-phosphate to form 1-acyl-sn-glycerol 3-phosphate (lysophosphatidic acid or LPA). The next three steps are localized to the endoplasmic reticulum membrane. The enzyme 1-acyl-sn-glycerol-3-phosphate acyltransferase converts LPA into phosphatidic acid (1,2-diacyl-sn-glycerol 3-phosphate) by esterifying an acyl-group to the sn-2 position of the glycerol backbone. Next, magnesium-dependent phosphatidate phosphatase catalyzes the conversion of phosphatidic acid into diacylglycerol. Last, the enzyme diacylglycerol O-acyltransferase synthesizes triacylglycerol from diacylglycerol and a fatty acyl-CoA.

## Reactions and transport
1. NADH + Dihydroxyacetone phosphate + Hydrogen Ion => NAD + Glycerol 3-phosphate; enzyme: Glycerol-3-phosphate dehydrogenase [NAD(+)], cytoplasmic (GPD1)
2. Isononadecanoyl-CoA + Glycerol 3-phosphate => Coenzyme A + LPA(i-19:0/0:0); enzyme: Glycerol-3-phosphate acyltransferase 1, mitochondrial (GPAM)
3. LPA(i-19:0/0:0) + Isodocosanoyl-CoA => Coenzyme A + PA(i-19:0/i-22:0); enzyme: 1-acyl-sn-glycerol-3-phosphate acyltransferase alpha (AGPAT1)
4. Water + PA(i-19:0/i-22:0) => DG(i-19:0/i-22:0/0:0) + Phosphate; enzyme: Phosphatidate phosphatase LPIN1 (LPIN1)
5. DG(i-19:0/i-22:0/0:0) + Pentadecanoyl-CoA => Coenzyme A + TG(i-19:0/i-22:0/15:0); enzyme: Diacylglycerol O-acyltransferase 1 (DGAT1)

## Linked pathways
Glycolysis via Dihydroxyacetone phosphate

## Proteins
Glycerol-3-phosphate acyltransferase 1, mitochondrial (GPAM, Q9HCL2); Glycerol-3-phosphate dehydrogenase [NAD(+)], cytoplasmic (GPD1, P21695); 1-acyl-sn-glycerol-3-phosphate acyltransferase alpha (AGPAT1, Q99943); Diacylglycerol O-acyltransferase 1 (DGAT1, O75907); Phosphatidate phosphatase LPIN1 (LPIN1, Q14693)

## Metabolites
Coenzyme A; DG(i-19:0/i-22:0/0:0); Dihydroxyacetone phosphate; Glycerol 3-phosphate; Hydrogen Ion; Isodocosanoyl-CoA; Isononadecanoyl-CoA; LPA(i-19:0/0:0); NAD; NADH; PA(i-19:0/i-22:0); Pentadecanoyl-CoA; Phosphate; TG(i-19:0/i-22:0/15:0); Water

## References
PMID 18238778, PMID 21873652, PMID 16214399, PMID 8944226, PMID 24549054, PMID 7772607, PMID 14702039, PMID 17974005